Cardiolipin Biosynthesis CL(a-13:0/18:2(9Z,11Z)/i-22:0/i-20:0)[rac] (SMP0353391)

Organism: Homo sapiens
Category: Metabolite Pathway / Metabolic

Description:
Cardiolipin (CL) is an important component of the inner mitochondrial membrane where it constitutes about 20% of the total lipid composition. It is essential for the optimal function of numerous enzymes that are involved in mitochondrial energy metabolism (Wikipedia). Cardiolipin biosynthesis occurs mainly in the mitochondria, but there also exists an alternative synthesis route for CDP-diacylglycerol that takes place in the endoplasmic reticulum. This second route may supplement this pathway. All membrane-localized enzymes are coloured dark green in the image. First, dihydroxyacetone phosphate (or glycerone phosphate) from glycolysis is used by the cytosolic enzyme glycerol-3-phosphate dehydrogenase [NAD(+)] to synthesize sn-glycerol 3-phosphate. Second, the mitochondrial outer membrane enzyme glycerol-3-phosphate acyltransferase esterifies an acyl-group to the sn-1 position of sn-glycerol 3-phosphate to form 1-acyl-sn-glycerol 3-phosphate (lysophosphatidic acid or LPA). Third, the enzyme 1-acyl-sn-glycerol-3-phosphate acyltransferase converts LPA into phosphatidic acid (PA or 1,2-diacyl-sn-glycerol 3-phosphate) by esterifying an acyl-group to the sn-2 position of the glycerol backbone. PA is then transferred to the inner mitochondrial membrane to continue cardiolipin synthesis. Fourth, magnesium-dependent phosphatidate cytidylyltransferase catalyzes the conversion of PA into CDP-diacylglycerol. Fifth, CDP-diacylglycerol--glycerol-3-phosphate 3-phosphatidyltransferase synthesizes phosphatidylglycerophosphate (PGP). Sixth, phosphatidylglycerophosphatase and protein-tyrosine phosphatase dephosphorylates PGP to form phosphatidylglycerol (PG). Last, cardiolipin synthase catalyzes the synthesis of cardiolipin by transferring a phosphatidyl group from a second CDP-diacylglycerol to PG. It requires a divalent metal cation cofactor.

Reactions among these elements:
1. Dihydroxyacetone phosphate + NADH => Glycerol 3-phosphate + NAD; catalyst: Glycerol-3-phosphate dehydrogenase [NAD(+)], cytoplasmic (GPD1)
2. Anteisotridecanoyl-CoA + Glycerol 3-phosphate => Coenzyme A + LysoPA(a-13:0/0:0); catalyst: Glycerol-3-phosphate acyltransferase (GPAM)
3. LysoPA(a-13:0/0:0) + (9Z,11Z)-Octadecadienoyl-CoA => PA(a-13:0/18:2(9Z,11Z)) + Coenzyme A; catalyst: 1-Acyl-sn-glycerol-3-phosphate acyltransferase epsilon (AGPAT5)
4. Cytidine triphosphate + PA(a-13:0/18:2(9Z,11Z)) => Pyrophosphate + CDP-DG(a-13:0/18:2(9Z,11Z)); catalyst: Phosphatidate cytidylyltransferase 2 (CDS2)
5. CDP-DG(a-13:0/18:2(9Z,11Z)) + Glycerol 3-phosphate => PGP(a-13:0/18:2(9Z,11Z)) + Cytidine monophosphate; catalyst: CDP-diacylglycerol--glycerol-3-phosphate 3-phosphatidyltransferase, mitochondrial (PGS1)

Proteins:
Glycerol-3-phosphate dehydrogenase [NAD(+)], cytoplasmic (GPD1, P21695); 1-Acyl-sn-glycerol-3-phosphate acyltransferase epsilon (AGPAT5, Q9NUQ2); Phosphatidate cytidylyltransferase 2 (CDS2, O95674); CDP-diacylglycerol--glycerol-3-phosphate 3-phosphatidyltransferase, mitochondrial (PGS1, Q32NB8); Phosphatidylglycerophosphatase and protein-tyrosine phosphatase 1 (PTPMT1, Q8WUK0); Cardiolipin synthase (CRLS1, Q9UJA2); Glycerol-3-phosphate acyltransferase

Genes in the diagram:
GPAM

Metabolites:
(9Z,11Z)-Octadecadienoyl-CoA; Anteisotridecanoyl-CoA; CDP-DG(a-13:0/18:2(9Z,11Z)); CDP-DG(i-22:0/i-20:0); Coenzyme A; Cytidine monophosphate; Cytidine triphosphate; Dihydroxyacetone phosphate; Glycerol 3-phosphate; Hydrogen Ion; LysoPA(a-13:0/0:0); NAD; NADH; PA(a-13:0/18:2(9Z,11Z)); PG(16:0/16:0); PGP(a-13:0/18:2(9Z,11Z)); Phosphate; Pyrophosphate; Water

References:
PMID 16678169, PMID 21173190, PMID 22409430, PMID 16460752, PMID 24549054, PMID 7772607, PMID 14702039, PMID 17974005